Porphyrin and chlorophyll metabolism in an organism or community that the file does not name
Subsystem of Eubacterium_SEED_model (itsamit/BovineGut), a genome-scale metabolic model of an organism or community that the file does not name. It holds 26 reactions and 12 genes.
The model file names no subsystems; reactions are grouped by the subsystem or pathway that their identifiers have in BiGG, VMH, KEGG or MetaCyc, so a group may be only a fragment of its pathway.

1. pheophorbide-a hydrolase (decarboxylating) (rxn13971_c0), EC 3.1.1.82
   H2O + Pheophorbide a ⇌ CO2 + Methanol + Pyropheophorbide a  (cytosol_0)
   Genes: fig|6666666.1032887.peg.2019 or fig|6666666.1032887.peg.1551

2. L-threonine-O-3-phosphate carboxy-lyase (rxn04385_c0), EC 4.1.1.81
   H+ + L-Threonine phosphate → CO2 + (R)-1-Aminopropan-2-yl phosphate  (cytosol_0)
   Genes: fig|6666666.1032887.peg.2006

3. adenosylcobyric acid:(R)-1-aminopropan-2-yl phosphate ligase (rxn04384_c0), EC 6.3.1.10
   ATP + (R)-1-Aminopropan-2-yl phosphate + Adenosylcobyric acid ⇌ ADP + Phosphate + H+ + Adenosyl cobinamide phosphate  (cytosol_0)
   Genes: fig|6666666.1032887.peg.2007

4. Adenosyl cobinamide kinase (rxn03536_c0), EC 2.7.1.156
   ATP + Adenosyl cobinamide ⇌ ADP + H+ + Adenosyl cobinamide phosphate  (cytosol_0)
   Genes: fig|6666666.1032887.peg.2009 or fig|6666666.1032887.peg.896

5. Adenosyl cobinamide phosphate guanyltransferase (rxn03537_c0), EC 2.7.7.62
   GTP + Adenosyl cobinamide phosphate ⇌ PPi + H+ + Adenosylcobinamide-GDP  (cytosol_0)
   Genes: fig|6666666.1032887.peg.2009

6. Adenosylcobalamin 5'-phosphate synthase (rxn03538_c0), EC 2.7.8.26
   alpha-Ribazole + Adenosylcobinamide-GDP ⇌ H+ + GMP + Calomide  (cytosol_0)
   Genes: fig|6666666.1032887.peg.3030

7. rxn04413 (rxn04413_c0), EC 2.7.1.156
   GTP + Adenosyl cobinamide ⇌ GDP + H+ + Adenosyl cobinamide phosphate  (cytosol_0)
   Genes: fig|6666666.1032887.peg.2009 or fig|6666666.1032887.peg.896

8. (S)-4-Amino-5-oxopentanoate 4,5-aminomutase (rxn01629_c0), EC 5.4.3.8
   5-Aminolevulinate ⇌ L-Glutamate1-semialdehyde  (cytosol_0)
   Genes: fig|6666666.1032887.peg.3382

9. adenosylcobyric acid synthase (glutamine-hydrolysing) (rxn03540_c0), EC 6.3.5.10
   4 H2O + 4 ATP + 4 L-Glutamine + Adenosyl cobyrinate diamide ⇌ 4 ADP + 4 Phosphate + 4 L-Glutamate + 4 H+ + Adenosylcobyric acid  (cytosol_0)
   Genes: fig|6666666.1032887.peg.4138

10. L-Glutamate:tRNA(Glu) ligase (AMP-forming) (rxn06937_c0), EC 6.1.1.17, 6.1.1.24
   ATP + L-Glutamate + tRNA-Glu → PPi + AMP + H+ + L-Glutamyl-tRNA-Glu  (cytosol_0)
   Genes: fig|6666666.1032887.peg.1090

11. adenosylcobyric acid:(R)-1-aminopropan-2-ol ligase (ADP-forming) (rxn05054_c0), EC 6.3.1.10
   ATP + 1-Aminopropan-2-ol + Adenosylcobyric acid ⇌ ADP + Phosphate + H+ + Adenosyl cobinamide  (cytosol_0)
   Genes: fig|6666666.1032887.peg.2007

12. Nicotinate nucleotide dimethylbenzimidazole phospho D ribosyltransferase (rxn02897_c0), EC 2.4.2.21
   Nicotinate ribonucleotide + Dimethylbenzimidazole ⇌ H+ + Niacin + alpha-Ribazole 5'-phosphate  (cytosol_0)
   Genes: fig|6666666.1032887.peg.2010

13. alpha-ribazole 5-phosphate phosphatase (rxn03150_c0), EC 3.1.3.73
   H2O + alpha-Ribazole 5'-phosphate → alpha-Ribazole + Phosphate  (cytosol_0)
   Genes: unknown gene

14. protoheme ferro lyase protoporphyrin forming (rxn00224_c0), EC 4.99.1.1
   2 H+ + Heme ⇌ Fe2+ + Protoporphyrin  (cytosol_0)
   Genes: unknown gene

15. Protoporphyrinogen-IX:oxygen oxidoreductase (rxn02304_c0), EC 1.3.3.4
   2 Protoporphyrin + 6 H2O ⇌ 2 ProtoporphyrinogenIX + 3 O2  (cytosol_0)
   Genes: unknown gene

16. Coproporphyrinogen:oxygen oxidoreductase(decarboxylating) (rxn02303_c0), EC 1.3.3.3
   ProtoporphyrinogenIX + 2 CO2 + 2 H2O ⇌ O2 + 2 H+ + CoproporphyrinogenIII  (cytosol_0)
   Genes: unknown gene

17. Uroporphyrinogen-III carboxy-lyase (rxn02288_c0), EC 4.1.1.37
   4 CO2 + CoproporphyrinogenIII ⇌ UroporphyrinogenIII + 4 H+  (cytosol_0)
   Genes: unknown gene

18. S-Adenosyl-L-methionine:uroporphyrin-III C-methyltransferase (rxn02287_c0), EC 2.1.1.107
   UroporphyrinogenIII + 2 S-Adenosyl-L-methionine → 2 S-Adenosyl-homocysteine + Precorrin 2 + H+  (cytosol_0)
   Genes: unknown gene

19. S-Adenosyl-L-methionine:uroporphyrin-III C-methyltransferase (rxn02774_c0), EC 1.3.1.76
   Precorrin 2 + NAD → NADH + 2 H+ + Sirohydrochlorin  (cytosol_0)
   Genes: unknown gene

20. sirohydrochlorin cobalt-lyase (rxn04045_c0), EC 4.99.1.3
   Co2+ + Sirohydrochlorin ⇌ 2 H+ + Cobalt-precorrin 2  (cytosol_0)
   Genes: fig|6666666.1032887.peg.2181

21. S-Adenosyl-L-methionine:uroporphyrin-III C-methyltransferase (rxn02056_c0), EC 4.99.1.4
   Sirohydrochlorin + Fe2+ → 2 H+ + Siroheme  (cytosol_0)
   Genes: unknown gene

22. Hydroxymethylbilane hydro-lyase(cyclizing) (rxn02264_c0), EC 4.2.1.75
   Hydroxymethylbilane ⇌ H2O + UroporphyrinogenIII  (cytosol_0)

23. Fe(II):oxygen oxidoreductase (rxn00056_c0), EC 1.16.3.1
   4 fe3 + 2 H2O → 4 H+ + O2 + 4 Fe2+  (cytosol_0)
   Genes: unknown gene

24. ATP:cobinamide Cobeta-adenosyltransferase (rxn05029_c0), EC 2.5.1.17
   Cobinamide + H+ + ATP → Triphosphate + Adenosyl cobinamide  (cytosol_0)
   Genes: unknown gene

25. 5-aminolevulinate hydro-lyase (adding 5-aminolevulinate and cyclizing; porphobilinogen-forming) (rxn00029_c0), EC 4.2.1.24
   2 5-Aminolevulinate → 2 H2O + H+ + Porphobilinogen  (cytosol_0)

26. porphobilinogen:(4-[2-carboxyethyl]-3-[carboxymethyl]pyrrol-2-yl)methyltransferase (hydrolysing) (rxn00060_c0), EC 2.5.1.61, 4.3.1.8
   4 Porphobilinogen + H2O → 4 NH3 + Hydroxymethylbilane  (cytosol_0)